Pseudomonas_aeruginosa_T52373_SEED_model (liaochen1988/Source_code_for_Pseudomonas_Metabolomics_Paper): Taurine and hypotaurine metabolism
Organism: Pseudomonas aeruginosa
5 reactions and 6 genes.
The model file names no subsystems; reactions are grouped by the subsystem or pathway that their identifiers have in BiGG, VMH, KEGG or MetaCyc, so a group may be only a fragment of its pathway.

1. ATP:acetate phosphotransferase (rxn00225_c0), EC 2.7.2.1, 2.7.2.15
   ATP + Acetate ⇌ ADP + Acetylphosphate  (cytosol_0)
   Genes: fig|287.6632.peg.4381

2. acetyl CoA phosphate acetyltransferase (rxn00173_c0), EC 2.3.1.8
   Phosphate + Acetyl-CoA ⇌ CoA + Acetylphosphate  (cytosol_0)
   Genes: fig|287.6632.peg.4382

3. acetyl phosphate sulfite S acetyltransferase acyl phosphate hydrolysing 2 oxoethyl forming (rxn03923_c0), EC 2.3.3.15
   Phosphate + Sulfoacetaldehyde ⇌ Sulfite + Acetylphosphate  (cytosol_0)
   Genes: fig|287.6632.peg.4419

4. L-arginine:taurine amidinotransferase (rxn14301_c0), EC 2.1.4.1
   L-Arginine + Taurine ⇌ Ornithine + Taurocyamine  (cytosol_0)
   Genes: fig|287.6632.peg.2221

5. Taurine, 2-oxoglutarate:O2 oxidoreductase (sulfite-forming) (rxn03630_c0), EC 1.14.11.17
   O2 + 2-Oxoglutarate + Taurine → CO2 + Succinate + Sulfite + Aminoacetaldehyde  (cytosol_0)
   Genes: fig|287.6632.peg.2779 or fig|287.6632.peg.1053